645463.57 (emmamglass/PATHGENN): fatty acid beta-oxidation II (peroxisome)
Organism: Clostridioides difficile R20291
3 reactions and 6 genes.
The model file names no subsystems; reactions are grouped by the subsystem or pathway that their identifiers have in BiGG, VMH, KEGG or MetaCyc, so a group may be only a fragment of its pathway.
Identifiers like fnu:FN1424 are KEGG genes, often of other species, which seem to stand in for this genome's matching genes.

- Hexanoyl-CoA + O2 => (2E)-Hexenoyl-CoA + H2O2 in the cytosol. Acyl-Coa Oxidase (EC 1.3.3.6), encoded by fnu:FN1424 or acac:EYQ97_00785 or cdc:CD196_0931 or psyt:DSAG12_01122 or nth:Nther_1881 or ctc:CTC_01387.
- Myristoyl-CoA + O2 => (2E)-Tetradecenoyl-CoA + H2O2 in the cytosol. Acyl-Coa Oxidase (EC 1.3.3.6), encoded by psyt:DSAG12_01122.
- O2 + Palmitoyl-CoA => (2E)-Hexadecenoyl-CoA + H2O2 in the cytosol. Acyl-Coa Oxidase (EC 1.3.3.6), encoded by psyt:DSAG12_01122.